SRR9220520.asm1 (Gibbons-Lab/2021_microbiome_course_data): Sulfur metabolism
Organism: an organism or community that the file does not name
3 reactions.
The model file names no subsystems; reactions are grouped by the subsystem or pathway that their identifiers have in BiGG, VMH, KEGG or MetaCyc, so a group may be only a fragment of its pathway.

reaction | equation | compartment | EC | gene rule | PMID
Aminoacetaldehyde oxidation | Aminoacetaldehyde + H2O + NAD+ <-> Glycine + 2 H+ + NADH | cytosol | - | - | -
Metanesulfonate reductase  NADPH2 | Methanethiol + 3 H2O + 3 NADP+ <-> 4 H+ + Methanesulfonate + 3 NADPH | cytosol | 1.8.2.2 | - | -
PAPSSH | 2 H+ + Adenosine 3',5'-bisphosphate + Sulfate <-> H2O + 3'-Phosphoadenylyl sulfate | cytosol | 3.6.2.2 | - | -